Biosynthesis of secondary metabolites - Bacillus thuringiensis HD-771 (part 3 of 3)
KEGG pathway bti01110
Organism: Bacillus thuringiensis HD-771 (Prokaryotes > Bacteria > Bacilli > Bacillus)
The steps and any description are KEGG's general ones. This genome's genes are matched to them by orthology.

Further reactions:
  CDP-diacylglycerol <=> Phosphatidylserine. CDP-diacylglycerol + L-Serine <=> CMP + Phosphatidylserine (R01800, EC 2.7.8.8). Catalysed by CDP-diacylglycerol---serine O-phosphatidyltransferase: BTG_13660, BTG_16125.
  Phosphatidylserine <=> Phosphatidylethanolamine. Phosphatidylserine <=> Phosphatidylethanolamine + CO2 (R02055, EC 4.1.1.65). Catalysed by phosphatidylserine decarboxylase: BTG_27385.
  Phosphatidate <=> CDP-diacylglycerol. CTP + Phosphatidate <=> Diphosphate + CDP-diacylglycerol (R01799, EC 2.7.7.41). Catalysed by phosphatidate cytidylyltransferase: BTG_00140.
  Phosphatidate <=> 1-Acyl-sn-glycerol 3-phosphate. Phosphatidate + CoA <=> 1-Acyl-sn-glycerol 3-phosphate + Acyl-CoA (R02241, EC 2.3.1.51). Catalysed by 1-acyl-sn-glycerol-3-phosphate acyltransferase: BTG_08910, BTG_19915.
  Phosphatidylcholine <=> 1,2-Diacyl-sn-glycerol. Phosphatidylcholine + H2O <=> 1,2-Diacyl-sn-glycerol + Choline phosphate (R01312, EC 3.1.4.3). Catalysed by phospholipase C: BTG_17775.
  1,2-Diacyl-sn-glycerol <=> Phosphatidate. ATP + 1,2-Diacyl-sn-glycerol <=> ADP + Phosphatidate (R02240, EC 2.7.1.107). Catalysed by diacylglycerol kinase (ATP): BTG_19330.
  Phosphatidylethanolamine <=> 1,2-Diacyl-sn-glycerol. Phosphatidylethanolamine + H2O <=> 1,2-Diacyl-sn-glycerol + Ethanolamine phosphate (R02052, EC 3.1.4.3). Catalysed by phospholipase C: BTG_17775.
  ADP <=> ATP. ATP + NDP <=> ADP + Nucleoside triphosphate (R00331, EC 2.7.4.6). Catalysed by nucleoside-diphosphate kinase: ndk (BTG_13165).
  L-Ornithine <=> L-Glutamate 5-semialdehyde. L-Ornithine + 2-Oxoglutarate <=> L-Glutamate 5-semialdehyde + L-Glutamate (R00667, EC 2.6.1.13). Catalysed by ornithine--oxo-acid transaminase: rocD (BTG_15280).
  L-Glutamate 5-semialdehyde <=> L-Glutamyl 5-phosphate. L-Glutamate 5-semialdehyde + Orthophosphate + NADP+ <=> L-Glutamyl 5-phosphate + NADPH + H+ (R03313, EC 1.2.1.41). Catalysed by glutamate-5-semialdehyde dehydrogenase: proA (BTG_04460).
  N-Acetyl-L-glutamate 5-semialdehyde <=> N-Acetyl-L-glutamate 5-phosphate. N-Acetyl-L-glutamate 5-semialdehyde + Orthophosphate + NADP+ <=> N-Acetyl-L-glutamate 5-phosphate + NADPH + H+ (R03443, EC 1.2.1.38). Catalysed by N-acetyl-gamma-glutamyl-phosphate reductase: argC (BTG_28745).
  S-Adenosylmethioninamine + Putrescine <=> Spermidine. S-Adenosylmethioninamine + Putrescine <=> 5'-Methylthioadenosine + Spermidine (R01920, EC 2.5.1.16). Catalysed by spermidine synthase: BTG_21535, speE (BTG_22340).
  sn-Glycerol 3-phosphate <=> Glycerone phosphate. sn-Glycerol 3-phosphate + NAD+ <=> Glycerone phosphate + NADH + H+ (R00842, EC 1.1.1.94). Catalysed by glycerol-3-phosphate dehydrogenase (NAD(P)+): gpsA (BTG_13215).
  sn-Glycerol 3-phosphate <=> Glycerone phosphate. sn-Glycerol 3-phosphate + NADP+ <=> Glycerone phosphate + NADPH + H+ (R00844, EC 1.1.1.94). Catalysed by glycerol-3-phosphate dehydrogenase (NAD(P)+): gpsA.
  sn-Glycerol 3-phosphate <=> Glycerone phosphate. sn-Glycerol 3-phosphate + FAD <=> Glycerone phosphate + FADH2 (R00848, EC 1.1.5.3). Catalysed by glycerol-3-phosphate dehydrogenase: BTG_15775.
  sn-Glycerol 3-phosphate <=> 1-Acyl-sn-glycerol 3-phosphate. Acyl phosphate + sn-Glycerol 3-phosphate <=> 1-Acyl-sn-glycerol 3-phosphate + Orthophosphate (R12241, EC 2.3.1.275). Catalysed by acyl phosphate:glycerol-3-phosphate acyltransferase: BTG_01330.
  D-Ribulose 5-phosphate <=> D-Xylulose 5-phosphate (R01529, EC 5.1.3.1). Catalysed by ribulose-phosphate 3-epimerase: BTG_30480.
  2-Polyprenyl-6-methoxy-1,4-benzoquinone <=> 2-Polyprenyl-3-methyl-6-methoxy-1,4-benzoquinone. 2-Polyprenyl-6-methoxy-1,4-benzoquinone + S-Adenosyl-L-methionine <=> 2-Polyprenyl-3-methyl-6-methoxy-1,4-benzoquinone + S-Adenosyl-L-homocysteine (R08774). Catalysed by demethylmenaquinone methyltransferase / 2-methoxy-6-polyprenyl-1,4-benzoquinol methylase: ubiE.
  D-Fructose 6-phosphate <=> D-Fructose 1,6-bisphosphate. ATP + D-Fructose 6-phosphate <=> ADP + D-Fructose 1,6-bisphosphate (R00756, EC 2.7.1.11). Catalysed by 6-phosphofructokinase 1: BTG_25865.
  D-Fructose 1,6-bisphosphate <=> Glycerone phosphate + D-Glyceraldehyde 3-phosphate (R01068, EC 4.1.2.13). Catalysed by fructose-bisphosphate aldolase, class II: BTG_21705.
  D-Glyceraldehyde 3-phosphate <=> Glycerone phosphate (R01015, EC 5.3.1.1). Catalysed by triosephosphate isomerase (TIM): tpiA (BTG_23050).
  D-Glyceraldehyde 3-phosphate <=> 3-Phospho-D-glyceroyl phosphate. D-Glyceraldehyde 3-phosphate + Orthophosphate + NAD+ <=> 3-Phospho-D-glyceroyl phosphate + NADH + H+ (R01061, EC 1.2.1.12, 1.2.1.59). Catalysed by glyceraldehyde 3-phosphate dehydrogenase (phosphorylating): BTG_23040; glyceraldehyde-3-phosphate dehydrogenase (NAD(P)+) (phosphorylating): BTG_25950.
  D-Glyceraldehyde 3-phosphate <=> 3-Phospho-D-glyceroyl phosphate. D-Glyceraldehyde 3-phosphate + Orthophosphate + NADP+ <=> 3-Phospho-D-glyceroyl phosphate + NADPH + H+ (R01063, EC 1.2.1.59). Catalysed by glyceraldehyde-3-phosphate dehydrogenase (NAD(P)+) (phosphorylating): BTG_25950.
  D-Glyceraldehyde 3-phosphate + D-Fructose 6-phosphate <=> D-Erythrose 4-phosphate + D-Xylulose 5-phosphate. D-Fructose 6-phosphate + D-Glyceraldehyde 3-phosphate <=> D-Erythrose 4-phosphate + D-Xylulose 5-phosphate (R01067, EC 2.2.1.1). Catalysed by transketolase: BTG_00945, BTG_02610.
  D-Glyceraldehyde 3-phosphate + Sedoheptulose 7-phosphate <=> D-Xylulose 5-phosphate + D-Ribose 5-phosphate. Sedoheptulose 7-phosphate + D-Glyceraldehyde 3-phosphate <=> D-Ribose 5-phosphate + D-Xylulose 5-phosphate (R01641, EC 2.2.1.1). Catalysed by transketolase: BTG_00945, BTG_02610.
  D-Ribose 5-phosphate <=> 5-Phospho-alpha-D-ribose 1-diphosphate. ATP + D-Ribose 5-phosphate <=> AMP + 5-Phospho-alpha-D-ribose 1-diphosphate (R01049, EC 2.7.6.1). Catalysed by ribose-phosphate pyrophosphokinase: BTG_20655.
  D-Ribose 5-phosphate <=> D-Ribulose 5-phosphate (R01056, EC 5.3.1.6). Catalysed by ribose 5-phosphate isomerase A: BTG_05420; ribose 5-phosphate isomerase B: BTG_21805.
  D-Glyceraldehyde 3-phosphate + Sedoheptulose 7-phosphate <=> D-Erythrose 4-phosphate + D-Fructose 6-phosphate. Sedoheptulose 7-phosphate + D-Glyceraldehyde 3-phosphate <=> D-Erythrose 4-phosphate + D-Fructose 6-phosphate (R08575, EC 2.2.1.2). Catalysed by transaldolase: BTG_02620, BTG_17810.
  D-Fructose 6-phosphate <=> D-Fructose 1,6-bisphosphate. D-Fructose 1,6-bisphosphate + H2O <=> D-Fructose 6-phosphate + Orthophosphate (R00762, EC 3.1.3.11). Catalysed by fructose-1,6-bisphosphatase II: glpX (BTG_21720), BTG_24030.
  2-Oxoadipate <=> Glutaryl-CoA. 2-Oxoadipate + CoA + NAD+ <=> Glutaryl-CoA + CO2 + NADH + H+ (R01933, EC 1.2.1.-). Catalysed by dihydrolipoyl dehydrogenase: acoL, BTG_28585, BTG_29580; 2-oxoglutarate dehydrogenase E2 component (dihydrolipoamide succinyltransferase): BTG_14480.
  Indole <=> L-Tryptophan. L-Serine + Indole <=> L-Tryptophan + H2O (R00674, EC 4.2.1.20). Catalysed by tryptophan synthase alpha chain: trpA; tryptophan synthase beta chain: BTG_14555.
  S-Adenosyl-L-methionine <=> S-Adenosylmethioninamine. S-Adenosyl-L-methionine + H+ <=> S-Adenosylmethioninamine + CO2 (R00178, EC 4.1.1.50). Catalysed by S-adenosylmethionine decarboxylase: BTG_22335, BTG_25955.
  2,3,4,5-Tetrahydrodipicolinate <=> N-Acetyl-L-2-amino-6-oxopimelate. 2,3,4,5-Tetrahydrodipicolinate + Acetyl-CoA + H2O <=> N-Acetyl-L-2-amino-6-oxopimelate + CoA (R04364, EC 2.3.1.89). Catalysed by tetrahydrodipicolinate N-acetyltransferase: BTG_29520.
  L-Arginine <=> Urea + L-Ornithine. L-Arginine + H2O <=> L-Ornithine + Urea (R00551, EC 3.5.3.1). Catalysed by arginase: BTG_20135.
  L-Arginine <=> L-Citrulline. L-Arginine + H2O <=> L-Citrulline + Ammonia (R00552, EC 3.5.3.6). Catalysed by arginine deiminase: BTG_19065.
  L-Arginine <=> Agmatine. L-Arginine <=> Agmatine + CO2 (R00566, EC 4.1.1.19). Catalysed by arginine decarboxylase: BTG_29620.
  Agmatine <=> Putrescine. Agmatine + H2O <=> Putrescine + Urea (R01157, EC 3.5.3.11). Catalysed by agmatinase: BTG_21540.
  Prephenate <=> 3-(4-Hydroxyphenyl)pyruvate. Prephenate + NAD+ <=> 3-(4-Hydroxyphenyl)pyruvate + CO2 + NADH + H+ (R01728, EC 1.3.1.12). Catalysed by prephenate dehydrogenase: BTG_04635.
  Isocitrate <=> Oxalosuccinate. Isocitrate + NADP+ <=> Oxalosuccinate + NADPH + H+ (R01899, EC 1.1.1.42). Catalysed by isocitrate dehydrogenase: BTG_25895.
  Oxalosuccinate <=> 2-Oxoglutarate. Oxalosuccinate <=> 2-Oxoglutarate + CO2 (R00268, EC 1.1.1.42). Catalysed by isocitrate dehydrogenase: BTG_25895.
  (S)-Malate <=> Oxaloacetate. (S)-Malate + Quinone <=> Oxaloacetate + Hydroquinone (R00361, EC 1.1.5.4). Catalysed by malate dehydrogenase (quinone): BTG_04540.
  (S)-Malate <=> Fumarate. (S)-Malate <=> Fumarate + H2O (R01082, EC 4.2.1.2). Catalysed by fumarate hydratase, class I: BTG_18745; fumarate hydratase, class II: fumC (BTG_12150).
  D-Glucose 1-phosphate <=> alpha-D-Glucose 6-phosphate (R00959, EC 5.4.2.2). Catalysed by phosphoglucomutase: BTG_24275.
  alpha-D-Glucose 6-phosphate <=> beta-D-Glucose 6-phosphate (R02739, EC 5.3.1.9). Catalysed by glucose-6-phosphate isomerase: pgi (BTG_24395).
  beta-D-Glucose 6-phosphate <=> D-Glucono-1,5-lactone 6-phosphate. beta-D-Glucose 6-phosphate + NADP+ <=> D-Glucono-1,5-lactone 6-phosphate + NADPH + H+ (R02736, EC 1.1.1.363, 1.1.1.49). Catalysed by glucose-6-phosphate 1-dehydrogenase: BTG_02605.
  D-Glucono-1,5-lactone 6-phosphate <=> 6-Phospho-D-gluconate. D-Glucono-1,5-lactone 6-phosphate + H2O <=> 6-Phospho-D-gluconate (R02035, EC 3.1.1.31). Catalysed by 6-phosphogluconolactonase: BTG_02630.
  6-Phospho-D-gluconate <=> D-Ribulose 5-phosphate. 6-Phospho-D-gluconate + NADP+ <=> D-Ribulose 5-phosphate + CO2 + NADPH + H+ (R01528, EC 1.1.1.44). Catalysed by 6-phosphogluconate dehydrogenase: BTG_02615, BTG_08745.
  6-Phospho-D-gluconate <=> D-Ribulose 5-phosphate. 6-Phospho-D-gluconate + NAD+ <=> D-Ribulose 5-phosphate + CO2 + NADH + H+ (R10221, EC 1.1.1.343). Catalysed by 6-phosphogluconate dehydrogenase: BTG_02615, BTG_08745.
  beta-D-Glucose 6-phosphate <=> D-Glucono-1,5-lactone 6-phosphate. beta-D-Glucose 6-phosphate + NAD+ <=> D-Glucono-1,5-lactone 6-phosphate + NADH + H+ (R10907, EC 1.1.1.363). Catalysed by glucose-6-phosphate 1-dehydrogenase: BTG_02605.
  alpha-D-Glucose 6-phosphate <=> beta-D-Fructose 6-phosphate (R02740, EC 5.3.1.9). Catalysed by glucose-6-phosphate isomerase: pgi.
  alpha-D-Glucose 6-phosphate <=> D-Fructose 6-phosphate (R13199, EC 5.3.1.9). Catalysed by glucose-6-phosphate isomerase: pgi.
  D-Glucose 1-phosphate <=> D-Glucose 6-phosphate (R08639, EC 5.4.2.2). Catalysed by phosphoglucomutase: BTG_24275.
  D-Glucose 6-phosphate <=> D-Glucose. ATP + D-Glucose <=> ADP + D-Glucose 6-phosphate (R00299, EC 2.7.1.2). Catalysed by glucokinase: BTG_27815.
  D-Gluconic acid <=> 6-Phospho-D-gluconate. ATP + D-Gluconic acid <=> ADP + 6-Phospho-D-gluconate (R01737, EC 2.7.1.12). Catalysed by gluconokinase: BTG_02625, BTG_08755.
  D-Glucose 6-phosphate <=> D-Fructose 6-phosphate (R00771, EC 5.3.1.9). Catalysed by glucose-6-phosphate isomerase: pgi.
  1D-myo-Inositol 3-phosphate <=> myo-Inositol. 1D-myo-Inositol 3-phosphate + H2O <=> myo-Inositol + Orthophosphate (R01187, EC 3.1.3.25). Catalysed by myo-inositol-1(or 4)-monophosphatase: BTG_29640.
  Starch <=> D-Glucose 1-phosphate. Starch + Orthophosphate <=> Amylose + D-Glucose 1-phosphate (R02111, EC 2.4.1.1). Catalysed by glycogen phosphorylase: BTG_24465; pullulanase: BTG_06025, BTG_25340.
  Starch <=> Maltose + Dextrin. Starch <=> Dextrin + Maltose (R02112, EC 3.2.1.1, 3.2.1.133). Catalysed by alpha-amylase: BTG_02170; cyclomaltodextrinase / maltogenic alpha-amylase / neopullulanase: BTG_29350.
  Maltodextrin <=> Maltose. Maltodextrin + H2O <=> Maltose (R11262, EC 3.2.1.1, 3.2.1.133). Catalysed by alpha-amylase: BTG_02170; cyclomaltodextrinase / maltogenic alpha-amylase / neopullulanase: BTG_29350.
  L-Homoserine <=> O-Succinyl-L-homoserine. Succinyl-CoA + L-Homoserine <=> CoA + O-Succinyl-L-homoserine (R01777, EC 2.3.1.46). Catalysed by homoserine O-acetyltransferase/O-succinyltransferase: BTG_25195; homoserine O-succinyltransferase/O-acetyltransferase: BTG_21360.
  O-Succinyl-L-homoserine <=> Succinate + L-Cystathionine. O-Succinyl-L-homoserine + L-Cysteine <=> L-Cystathionine + Succinate (R03260, EC 2.5.1.48). Catalysed by cystathionine gamma-synthase: BTG_27855.
  Succinate <=> Succinyl-CoA. ATP + Succinate + CoA <=> ADP + Orthophosphate + Succinyl-CoA (R00405, EC 6.2.1.5). Catalysed by succinyl-CoA synthetase alpha subunit: BTG_00075; succinyl-CoA synthetase beta subunit: sucC (BTG_00070).
  Succinate <=> Fumarate. Quinone + Succinate <=> Hydroquinone + Fumarate (R02164, EC 1.3.5.1). Catalysed by succinate dehydrogenase flavoprotein subunit: sdhA (BTG_26295); succinate dehydrogenase iron-sulfur subunit: sdhB (BTG_26300); succinate dehydrogenase cytochrome b subunit: BTG_26290.
  Succinate <=> Succinyl-CoA. Succinyl-CoA + Acetate <=> Acetyl-CoA + Succinate (R10343, EC 2.8.3.18). Catalysed by succinyl-CoA:acetate CoA-transferase: BTG_11470.
  L-Threonine <=> 2-Oxobutanoate. L-Threonine <=> 2-Oxobutanoate + Ammonia (R00996, EC 4.3.1.19). Catalysed by threonine dehydratase: BTG_07880, BTG_11520.
  Penicillin <=> 6-Aminopenicillanate. Penicillin + H2O <=> Carboxylate + 6-Aminopenicillanate (R02170, EC 3.5.1.11). Catalysed by penicillin G amidase: BTG_03155; penicillin V amidase: BTG_15890.
  Penicillin <=> Penicilloic acid. Penicillin + H2O <=> Penicilloic acid (R06363, EC 3.5.2.6). Catalysed by beta-lactamase class A: BTG_03330, BTG_07340, BTG_07660.
  Fe-coproporphyrin III <=> Coproporphyrin III. Fe-coproporphyrin III + 2 H+ <=> Coproporphyrin III + Fe2+ (R11329, EC 4.99.1.9). Catalysed by protoporphyrin/coproporphyrin ferrochelatase: BTG_14980, BTG_15600.
  Aminofructose 6-phosphate <=> Iminoerythrose 4-phosphate. Aminofructose 6-phosphate + D-Ribose 5-phosphate <=> Iminoerythrose 4-phosphate + Sedoheptulose 7-phosphate (R06590, EC 2.2.1.1). Catalysed by transketolase: BTG_00945, BTG_02610.
  AMP <=> ADP. ATP + AMP <=> 2 ADP (R00127, EC 2.7.4.3). Catalysed by adenylate kinase: adk (BTG_20245).
  IMP <=> 1-(5'-Phosphoribosyl)-5-formamido-4-imidazolecarboxamide. IMP + H2O <=> 1-(5'-Phosphoribosyl)-5-formamido-4-imidazolecarboxamide (R01127, EC 3.5.4.10). Catalysed by phosphoribosylaminoimidazolecarboxamide formyltransferase / IMP cyclohydrolase: purH (BTG_19445).
  IMP <=> Xanthosine 5'-phosphate. IMP + NAD+ + H2O <=> Xanthosine 5'-phosphate + NADH + H+ (R01130, EC 1.1.1.205). Catalysed by IMP dehydrogenase: BTG_20840.
  Xanthosine 5'-phosphate <=> Xanthine. Xanthosine 5'-phosphate + Diphosphate <=> Xanthine + 5-Phospho-alpha-D-ribose 1-diphosphate (R02142, EC 2.4.2.22, 2.4.2.8). Catalysed by hypoxanthine phosphoribosyltransferase: BTG_20585, BTG_24720; xanthine phosphoribosyltransferase: BTG_12900.
  Xanthosine 5'-phosphate <=> Xanthosine. Xanthosine 5'-phosphate + H2O <=> Xanthosine + Orthophosphate (R02719, EC 3.1.3.5). Catalysed by 5'-nucleotidase: BTG_23960; 5'-nucleotidase / UDP-sugar diphosphatase: BTG_03605.
  Xanthosine <=> Xanthine. Xanthosine + H2O <=> Xanthine + D-Ribose (R02143, EC 3.2.2.1). Catalysed by purine nucleosidase: BTG_01625, BTG_04035, BTG_04905, BTG_23065.
  Xanthosine <=> Xanthine. Xanthosine + Orthophosphate <=> Xanthine + alpha-D-Ribose 1-phosphate (R02297, EC 2.4.2.1). Catalysed by purine-nucleoside phosphorylase: BTG_28975; purine-nucleoside phosphorylase: deoD (BTG_13425).
  L-Asparagine <=> L-Aspartate. ATP + L-Aspartate + Ammonia <=> AMP + Diphosphate + L-Asparagine (R00483, EC 6.3.1.1). Catalysed by aspartate--ammonia ligase: BTG_11695.
  L-Asparagine <=> L-Aspartate. L-Asparagine + H2O <=> L-Aspartate + Ammonia (R00485, EC 3.5.1.1). Catalysed by L-asparaginase: BTG_03745, BTG_13265.
  Sulfate <=> Adenylyl sulfate. ATP + Sulfate <=> Diphosphate + Adenylyl sulfate (R00529, EC 2.7.7.4). Catalysed by sulfate adenylyltransferase: sat (BTG_13630).
  L-Asparagine <=> L-Aspartate. ATP + L-Aspartate + L-Glutamine + H2O <=> AMP + Diphosphate + L-Asparagine + L-Glutamate (R00578, EC 6.3.5.4). Catalysed by asparagine synthase (glutamine-hydrolysing): BTG_08860, BTG_12225, BTG_15265.
  N-Acetylornithine <=> L-Ornithine. N-Acetylornithine + H2O <=> Acetate + L-Ornithine (R00669, EC 3.5.1.16). Catalysed by acetylornithine deacetylase: BTG_08635.
  (S)-Lactate <=> Pyruvate. (S)-Lactate + NAD+ <=> Pyruvate + NADH + H+ (R00703, EC 1.1.1.27). Catalysed by L-lactate dehydrogenase: ldh (BTG_10325), ldh (BTG_23600), ldh (BTG_24430).
  Ethanol <=> Acetaldehyde. Ethanol + NAD+ <=> Acetaldehyde + NADH + H+ (R00754, EC 1.1.1.1). Catalysed by alcohol dehydrogenase: BTG_02115; S-(hydroxymethyl)glutathione dehydrogenase / alcohol dehydrogenase: BTG_03760; acetaldehyde dehydrogenase / alcohol dehydrogenase: BTG_27220; alcohol dehydrogenase, propanol-preferring: BTG_08775.
  5-Phosphoribosylamine <=> 5-Phospho-alpha-D-ribose 1-diphosphate. 5-Phosphoribosylamine + Diphosphate + L-Glutamate <=> L-Glutamine + 5-Phospho-alpha-D-ribose 1-diphosphate + H2O (R01072, EC 2.4.2.14). Catalysed by amidophosphoribosyltransferase: BTG_19460.
  L-Leucine <=> 4-Methyl-2-oxopentanoate. L-Leucine + H2O + NAD+ <=> 4-Methyl-2-oxopentanoate + Ammonia + NADH + H+ (R01088, EC 1.4.1.9). Catalysed by leucine dehydrogenase: BTG_28575.
  L-Leucine <=> 4-Methyl-2-oxopentanoate. L-Leucine + 2-Oxoglutarate <=> 4-Methyl-2-oxopentanoate + L-Glutamate (R01090, EC 2.6.1.42). Catalysed by branched-chain amino acid aminotransferase: BTG_11545, BTG_13760.
  Butanoyl-CoA <=> Crotonoyl-CoA. Butanoyl-CoA + FAD <=> FADH2 + Crotonoyl-CoA (R01175, EC 1.3.8.1). Catalysed by butyryl-CoA dehydrogenase: BTG_21675.
  beta-D-Glucose <=> beta-D-Glucose 6-phosphate. ATP + beta-D-Glucose <=> ADP + beta-D-Glucose 6-phosphate (R01600, EC 2.7.1.2). Catalysed by glucokinase: BTG_27815.
  Apo-[acyl-carrier protein] <=> Acyl-carrier protein. CoA + Apo-[acyl-carrier protein] <=> Adenosine 3',5'-bisphosphate + Acyl-carrier protein (R01625, EC 2.7.8.7). Catalysed by holo-[acyl-carrier protein] synthase: acpS (BTG_19740).
  alpha-D-Glucose <=> alpha-D-Glucose 6-phosphate. ATP + alpha-D-Glucose <=> ADP + alpha-D-Glucose 6-phosphate (R01786, EC 2.7.1.2). Catalysed by glucokinase: BTG_27815.
  N-Acetylornithine <=> N-Acetyl-L-glutamate 5-semialdehyde. N-Acetylornithine + 2-Oxoglutarate <=> N-Acetyl-L-glutamate 5-semialdehyde + L-Glutamate (R02283, EC 2.6.1.11). Catalysed by acetylornithine/N-succinyldiaminopimelate aminotransferase: BTG_04305, argD (BTG_28760).
  N6-Acetyl-LL-2,6-diaminoheptanedioate <=> LL-2,6-Diaminoheptanedioate. N6-Acetyl-LL-2,6-diaminoheptanedioate + H2O <=> Acetate + LL-2,6-Diaminoheptanedioate (R02733, EC 3.5.1.47). Catalysed by N-acetyldiaminopimelate deacetylase: BTG_29525.
  (R,R)-Butane-2,3-diol <=> (R)-Acetoin. (R,R)-Butane-2,3-diol + NAD+ <=> (R)-Acetoin + NADH + H+ (R02946, EC 1.1.1.4). Catalysed by (R,R)-butanediol dehydrogenase / meso-butanediol dehydrogenase / diacetyl reductase: BTG_17785.
  (S)-3-Hydroxybutanoyl-CoA <=> Crotonoyl-CoA. (S)-3-Hydroxybutanoyl-CoA <=> Crotonoyl-CoA + H2O (R03026, EC 4.2.1.150). Catalysed by short-chain-enoyl-CoA hydratase: BTG_07000.
  (S)-2-Methylbutanoyl-CoA <=> 2-Methylbut-2-enoyl-CoA. (S)-2-Methylbutanoyl-CoA + Acceptor <=> 2-Methylbut-2-enoyl-CoA + Reduced acceptor (R03172, EC 1.3.8.1). Catalysed by butyryl-CoA dehydrogenase: BTG_21675.
  Links (S)-2-Methylbutanoyl-CoA and CoA. (S)-2-Methylbutanoyl-CoA + Enzyme N6-(dihydrolipoyl)lysine <=> CoA + [Dihydrolipoyllysine-residue (2-methylpropanoyl)transferase] S-(2-methylbutanoyl)dihydrolipoyllysine (R03174, EC 2.3.1.168). Catalysed by 2-oxoisovalerate dehydrogenase E2 component (dihydrolipoyl transacylase): BTG_28600.
  5-Phosphoribosylamine <=> 5'-Phosphoribosylglycinamide. ATP + 5-Phosphoribosylamine + Glycine <=> ADP + Orthophosphate + 5'-Phosphoribosylglycinamide (R04144, EC 6.3.4.13). Catalysed by phosphoribosylamine---glycine ligase: BTG_19440.
  5'-Phosphoribosylglycinamide <=> 5'-Phosphoribosyl-N-formylglycinamide. 10-Formyltetrahydrofolate + 5'-Phosphoribosylglycinamide <=> Tetrahydrofolate + 5'-Phosphoribosyl-N-formylglycinamide (R04325, EC 2.1.2.2). Catalysed by phosphoribosylglycinamide formyltransferase 1: purN (BTG_19450).
  5'-Phosphoribosyl-N-formylglycinamide <=> 2-(Formamido)-N1-(5'-phosphoribosyl)acetamidine. ATP + 5'-Phosphoribosyl-N-formylglycinamide + L-Glutamine + H2O <=> ADP + Orthophosphate + 2-(Formamido)-N1-(5'-phosphoribosyl)acetamidine + L-Glutamate (R04463, EC 6.3.5.3). Catalysed by phosphoribosylformylglycinamidine synthase subunit PurS: BTG_19475; phosphoribosylformylglycinamidine synthase subunit PurQ / glutaminase: BTG_19470; phosphoribosylformylglycinamidine synthase subunit PurL: BTG_19465.
  2-(Formamido)-N1-(5'-phosphoribosyl)acetamidine <=> Aminoimidazole ribotide. ATP + 2-(Formamido)-N1-(5'-phosphoribosyl)acetamidine <=> ADP + Orthophosphate + Aminoimidazole ribotide (R04208, EC 6.3.3.1). Catalysed by phosphoribosylformylglycinamidine cyclo-ligase: BTG_19455.
  Aminoimidazole ribotide <=> 5-Carboxyamino-1-(5-phospho-D-ribosyl)imidazole. ATP + Aminoimidazole ribotide + HCO3- <=> ADP + Orthophosphate + 5-Carboxyamino-1-(5-phospho-D-ribosyl)imidazole (R07404, EC 6.3.4.18). Catalysed by 5-(carboxyamino)imidazole ribonucleotide synthase: BTG_19490.
  5-Carboxyamino-1-(5-phospho-D-ribosyl)imidazole <=> 1-(5-Phospho-D-ribosyl)-5-amino-4-imidazolecarboxylate (R07405, EC 5.4.99.18). Catalysed by 5-(carboxyamino)imidazole ribonucleotide mutase: BTG_19495.
  1-(5-Phospho-D-ribosyl)-5-amino-4-imidazolecarboxylate <=> 1-(5'-Phosphoribosyl)-5-amino-4-(N-succinocarboxamide)-imidazole. ATP + 1-(5-Phospho-D-ribosyl)-5-amino-4-imidazolecarboxylate + L-Aspartate <=> ADP + Orthophosphate + 1-(5'-Phosphoribosyl)-5-amino-4-(N-succinocarboxamide)-imidazole (R04591, EC 6.3.2.6). Catalysed by phosphoribosylaminoimidazole-succinocarboxamide synthase: BTG_19480.
  1-(5'-Phosphoribosyl)-5-amino-4-(N-succinocarboxamide)-imidazole <=> 1-(5'-Phosphoribosyl)-5-amino-4-imidazolecarboxamide. 1-(5'-Phosphoribosyl)-5-amino-4-(N-succinocarboxamide)-imidazole <=> Fumarate + 1-(5'-Phosphoribosyl)-5-amino-4-imidazolecarboxamide (R04559, EC 4.3.2.2). Catalysed by adenylosuccinate lyase: BTG_19485.
  1-(5'-Phosphoribosyl)-5-amino-4-imidazolecarboxamide <=> 1-(5'-Phosphoribosyl)-5-formamido-4-imidazolecarboxamide. 10-Formyltetrahydrofolate + 1-(5'-Phosphoribosyl)-5-amino-4-imidazolecarboxamide <=> Tetrahydrofolate + 1-(5'-Phosphoribosyl)-5-formamido-4-imidazolecarboxamide (R04560, EC 2.1.2.3). Catalysed by phosphoribosylaminoimidazolecarboxamide formyltransferase / IMP cyclohydrolase: purH.
  N6-Acetyl-LL-2,6-diaminoheptanedioate <=> N-Acetyl-L-2-amino-6-oxopimelate. N6-Acetyl-LL-2,6-diaminoheptanedioate + 2-Oxoglutarate <=> N-Acetyl-L-2-amino-6-oxopimelate + L-Glutamate (R04467, EC 2.6.1.-). Catalysed by aminotransferase: BTG_29375.
  2-Octaprenyl-6-methoxy-1,4-benzoquinone <=> 2-Octaprenyl-3-methyl-6-methoxy-1,4-benzoquinone. 2-Octaprenyl-6-methoxy-1,4-benzoquinone + S-Adenosyl-L-methionine <=> 2-Octaprenyl-3-methyl-6-methoxy-1,4-benzoquinone + S-Adenosyl-L-homocysteine (R04990). Catalysed by demethylmenaquinone methyltransferase / 2-methoxy-6-polyprenyl-1,4-benzoquinol methylase: ubiE.
  meso-2,3-Butanediol <=> (S)-Acetoin. meso-2,3-Butanediol + NAD+ <=> (S)-Acetoin + NADH + H+ (R10504, EC 1.1.1.-). Catalysed by (R,R)-butanediol dehydrogenase / meso-butanediol dehydrogenase / diacetyl reductase: BTG_17785.
  UDP-glucose <=> D-Glucose 1-phosphate. UTP + D-Glucose 1-phosphate <=> Diphosphate + UDP-glucose (R00289, EC 2.7.7.9). Catalysed by UTP--glucose-1-phosphate uridylyltransferase: BTG_22030, BTG_24280.
  Sucrose <=> D-Fructose. Sucrose + H2O <=> D-Fructose + D-Glucose (R00801, EC 3.2.1.20). Catalysed by alpha-glucosidase: BTG_19025.
  (S)-3-Methyl-2-oxopentanoic acid + Enzyme N6-(lipoyl)lysine <=> [Dihydrolipoyllysine-residue (2-methylpropanoyl)transferase] S-(2-methylbutanoyl)dihydrolipoyllysine + CO2 (R04225, EC 1.2.4.4). Catalysed by 2-oxoisovalerate dehydrogenase E1 component subunit alpha: BTG_28590; 2-oxoisovalerate dehydrogenase E1 component subunit beta: BTG_28595.
  Enzyme N6-(dihydrolipoyl)lysine + NAD+ <=> Enzyme N6-(lipoyl)lysine + NADH + H+ (R07618, EC 1.8.1.4). Catalysed by dihydrolipoyl dehydrogenase: acoL, BTG_28585, BTG_29580.

Other genes on the map:
  BTG_21155: nitric-oxide synthase [K00491; EC 1.14.14.47]
  BTG_30520: phosphate acyltransferase [K03621; EC 2.3.1.274]
  BTG_10040: aryl carrier protein AsbD [K24111]

Modules complete in this genome:
  Lysine biosynthesis, DAP aminotransferase pathway, aspartate => lysine (M00527)
  Valine/isoleucine biosynthesis, pyruvate => valine / 2-oxobutanoate => isoleucine (M00019)
  Cysteine biosynthesis, serine => cysteine (M00021)
  Shikimate pathway, phosphoenolpyruvate + erythrose-4P => chorismate (M00022)
  Tryptophan biosynthesis, chorismate => tryptophan (M00023)
  Riboflavin biosynthesis, plants and bacteria, GTP => riboflavin/FMN/FAD (M00125)
  C10-C20 isoprenoid biosynthesis, bacteria (M00364)
  Histidine biosynthesis, PRPP => histidine (M00026)
  Glyoxylate cycle (M00012)
  Menaquinone biosynthesis, chorismate (+ polyprenyl-PP) => menaquinol (M00116)
  Pantothenate biosynthesis, valine/L-aspartate => pantothenate (M00119)
  Threonine biosynthesis, aspartate => homoserine => threonine (M00018)
  C5 isoprenoid biosynthesis, non-mevalonate pathway (M00096)
  Leucine biosynthesis, 2-oxoisovalerate => 2-oxoisocaproate (M00432)
  Siroheme biosynthesis, glutamyl-tRNA => siroheme (M00846)
  dTDP-L-Rha biosynthesis, Glc-1P => dTDP-L-Rha (M00793)
  Petrobactin biosynthesis, spermidine => petrobactin (M01060)

Related pathways:
  Glycolysis / Gluconeogenesis; Citrate cycle (TCA cycle); Pentose phosphate pathway; Ascorbate and aldarate metabolism; Mycolic acid biosynthesis; Ubiquinone and other terpenoid-quinone biosynthesis; Arginine biosynthesis; Purine metabolism; Alanine, aspartate and glutamate metabolism; Glycine, serine and threonine metabolism; Monobactam biosynthesis; Cysteine and methionine metabolism; Valine, leucine and isoleucine degradation; Valine, leucine and isoleucine biosynthesis; Lysine biosynthesis; Penicillin and cephalosporin biosynthesis; Carbapenem biosynthesis; Histidine metabolism; Tryptophan metabolism; Phenylalanine, tyrosine and tryptophan biosynthesis; Novobiocin biosynthesis; Phosphonate and phosphinate metabolism; Cyanoamino acid metabolism; Starch and sucrose metabolism; Streptomycin biosynthesis; Polyketide sugar unit biosynthesis; Acarbose and validamycin biosynthesis; Glycerophospholipid metabolism; alpha-Linolenic acid metabolism; Glyoxylate and dicarboxylate metabolism; Butanoate metabolism; Riboflavin metabolism; Pantothenate and CoA biosynthesis; Porphyrin metabolism; Terpenoid backbone biosynthesis; Biosynthesis of various plant secondary metabolites; Biosynthesis of siderophore group nonribosomal peptides
